Path2Models BMID000000140832: Sulfur metabolism
Organism: Dinoroseobacter shibae (strain DFL 12)
13 reactions and 11 genes.
The model assigns no subsystems; reactions are grouped by the KEGG pathway of their KEGG reaction, so a group may be only a fragment of its pathway. Arrows are two-way because the pipeline did not curate directions.

reaction | equation | compartment | EC | gene rule | PMID
MNXR30965_i: O3-acetyl-L-serine:hydrogen-sulfide 2-amino-2-carboxyethyltransferase | acetate + L-cysteine zwitterion <=> O-acetyl-L-serine zwitterion + hydrogen sulfide | intracellular | 2.5.1.47, 2.5.1.49, 2.5.1.65, 4.2.99.8 | Dshi_0891 or Dshi_2314 or Dshi_2951 | -
MNXR4808_i: acetyl-CoA:L-serine O-acetyltransferase | CoA + O-acetyl-L-serine zwitterion <=> acetyl-CoA(4-) + L-serine | intracellular | 2.3.1.30 | Dshi_2161 | -
MNXR32404_i: O4-succinyl-L-homoserine:hydrogen sulfide S-(3-amino-3-carboxypropyl)transferase | O-succinyl-L-homoserinate(1-) + hydrogen sulfide <=> homocysteine zwitterion + succinate(2-) | intracellular | 2.5.1.-, 2.5.1.48, 4.2.99.9 | Dshi_2410 or Dshi_1002 | -
MNXR32737_i: hydrogen-sulfide:NADP+ oxidoreductase | 3 H2O + 3 NADP(+) + hydrogen sulfide <=> 3 H(+) + 3 NADPH + HSO(3)(-) | intracellular | 1.8.1.2, 1.8.2.2 | Dshi_1153 | -
MNXR4102_i: adenosine 3',5'-bisphosphate,sulfite:oxidized-thioredoxin oxidoreductase (3'-phosphoadenosine-5'-phosphosulfate -forming) | H(+) + thioredoxin disulfide + adenosine 3',5'-bisphosphate + HSO(3)(-) <=> thioredoxin + 3'-phosphoadenosine-5'-phosphosulfate | intracellular | 1.8.4.8 | Dshi_1152 | -
MNXR966_i: 3'-Phospho-5'-adenylyl sulfate 3'-phosphohydrolase | H2O + 3'-phosphoadenosine-5'-phosphosulfate <=> adenosine 5'-phosphosulfate + phosphate | intracellular | 3.1.3.7 | Dshi_3574 | -
MNXR4764_i: ATP:sulfate adenylyltransferase | H(+) + ATP + sulfate <=> diphosphate(3-) + adenosine 5'-phosphosulfate | intracellular | 2.7.7.4 | Dshi_2656 | -
MNXR513_i: ATP:adenylylsulfate 3'-phosphotransferase | H(+) + 3'-phosphoadenosine-5'-phosphosulfate + ADP <=> adenosine 5'-phosphosulfate + ATP | intracellular | 2.7.1.25 | Dshi_3574 | -
MNXR4859_i: ADP:sulfate adenylyltransferase | H(+) + sulfate + ADP <=> adenosine 5'-phosphosulfate + phosphate | intracellular | 2.7.7.5 | Dshi_2656 | -
MNXR5457_i: Adenylylsulfate sulfohydrolase | H2O + adenosine 5'-phosphosulfate <=> 2 H(+) + AMP + sulfate | intracellular | 3.6.2.1 | Dshi_2656 | -
MNXR56739_i: Hydrogen-sulfide:ferredoxin oxidoreductase | 8 H(+) + 3 reduced ferredoxin + HSO(3)(-) <=> 3 oxidized ferredoxin + 3 H2O + hydrogen sulfide | intracellular | 1.8.7.1 | Dshi_1153 | -
MNXR56720_i: hydrogen-sulfide:acceptor oxidoreductase | 3 H2O + hydrogen sulfide + an oxidized electron acceptor <=> 6 H(+) + AH2 + HSO(3)(-) | intracellular | 1.8.99.1 | Dshi_1153 | -
MNXR3051_i: Succinyl-CoA:L-homoserine O-succinyltransferase | CoA + O-succinyl-L-homoserinate(1-) <=> L-homoserine zwitterion + succinyl-CoA(5-) | intracellular | 2.3.1.46 | Dshi_1593 | -